Pathway: Metabolic pathways - Parafrankia sp. EAN1pec (part 4 of 8)
KEGG pathway fre01100
Organism: Parafrankia sp. EAN1pec (Prokaryotes > Bacteria > Actinomycetota > Parafrankia)
Derived from the reference map by orthology, which does not show that the pathway is active here.

## Shikimate pathway, phosphoenolpyruvate + erythrose-4P => chorismate (module M00022, partly present)
5) Shikimate <=> Shikimate 3-phosphate. ATP + Shikimate <=> ADP + Shikimate 3-phosphate (R02412, EC 2.7.1.71). Catalysed by shikimate kinase: Franean1_1700.
6) Shikimate 3-phosphate <=> 5-O-(1-Carboxyvinyl)-3-phosphoshikimate. Phosphoenolpyruvate + Shikimate 3-phosphate <=> Orthophosphate + 5-O-(1-Carboxyvinyl)-3-phosphoshikimate (R03460, EC 2.5.1.19). Catalysed by 3-phosphoshikimate 1-carboxyvinyltransferase: Franean1_0958.
7) 5-O-(1-Carboxyvinyl)-3-phosphoshikimate <=> Chorismate. 5-O-(1-Carboxyvinyl)-3-phosphoshikimate <=> Chorismate + Orthophosphate (R01714, EC 4.2.3.5). Catalysed by chorismate synthase: Franean1_1699.

## Tryptophan biosynthesis, chorismate => tryptophan (module M00023, partly present)
1) Chorismate <=> Anthranilate. Chorismate + Ammonia <=> Anthranilate + Pyruvate + H2O (R00985, EC 4.1.3.27). Catalysed by anthranilate synthase component I: Franean1_1928. Alternatively: Chorismate + L-Glutamine <=> Anthranilate + Pyruvate + L-Glutamate (R00986, EC 4.1.3.27). Catalysed by anthranilate synthase component I: Franean1_1928.
2) Anthranilate <=> N-(5-Phospho-D-ribosyl)anthranilate. N-(5-Phospho-D-ribosyl)anthranilate + Diphosphate <=> Anthranilate + 5-Phospho-alpha-D-ribose 1-diphosphate (R01073, EC 2.4.2.18). Catalysed by anthranilate phosphoribosyltransferase: Franean1_1804.
3) N-(5-Phospho-D-ribosyl)anthranilate <=> 1-(2-Carboxyphenylamino)-1-deoxy-D-ribulose 5-phosphate (R03509, EC 5.3.1.24). Catalysed by phosphoribosyl isomerase A: Franean1_1923.
4) 1-(2-Carboxyphenylamino)-1-deoxy-D-ribulose 5-phosphate <=> Indoleglycerol phosphate. 1-(2-Carboxyphenylamino)-1-deoxy-D-ribulose 5-phosphate <=> Indoleglycerol phosphate + CO2 + H2O (R03508, EC 4.1.1.48). Catalysed by indole-3-glycerol phosphate synthase: Franean1_1931.
5) Indoleglycerol phosphate <=> L-Tryptophan. L-Serine + Indoleglycerol phosphate <=> L-Tryptophan + D-Glyceraldehyde 3-phosphate + H2O (R02722, EC 4.2.1.20). Catalysed by tryptophan synthase alpha chain: Franean1_1933; tryptophan synthase beta chain: Franean1_1932.

## Thiamine biosynthesis, prokaryotes, AIR (+ DXP/tyrosine) => TMP/TPP (module M00127, partly present)
1) Sulfur-carrier protein <=> Adenylyl-[sulfur-carrier protein]. Reaction R07459. No gene is listed for this step.
2) Adenylyl-[sulfur-carrier protein] <=> Thiocarboxy-[sulfur-carrier protein]. Reaction R07461. No gene is listed for this step.
3) New starting compound: L-Tyrosine <=> Iminoglycine. L-Tyrosine + S-Adenosyl-L-methionine + Reduced acceptor <=> Iminoglycine + 4-Cresol + 5'-Deoxyadenosine + L-Methionine + Acceptor (R10246, EC 4.1.99.19). Catalysed by 2-iminoacetate synthase: Franean1_1837.
4) 1-Deoxy-D-xylulose 5-phosphate + Iminoglycine + Thiocarboxy-[sulfur-carrier protein] <=> 2-[(2R,5Z)-2-Carboxy-4-methylthiazol-5(2H)-ylidene]ethyl phosphate. 1-Deoxy-D-xylulose 5-phosphate + Iminoglycine + Thiocarboxy-[sulfur-carrier protein] <=> 2-[(2R,5Z)-2-Carboxy-4-methylthiazol-5(2H)-ylidene]ethyl phosphate + Sulfur-carrier protein + 2 H2O (R10247, EC 2.8.1.10). Catalysed by thiazole synthase: Franean1_1836.
5) 2-[(2R,5Z)-2-Carboxy-4-methylthiazol-5(2H)-ylidene]ethyl phosphate <=> 2-(2-Carboxy-4-methylthiazol-5-yl)ethyl phosphate. Reaction R09977. No gene is listed for this step.
6) New starting compound: Aminoimidazole ribotide <=> 4-Amino-2-methyl-5-(phosphooxymethyl)pyrimidine. Aminoimidazole ribotide + S-Adenosyl-L-methionine <=> 4-Amino-2-methyl-5-(phosphooxymethyl)pyrimidine + 5'-Deoxyadenosine + L-Methionine + Formate + CO (R03472, EC 4.1.99.17). Catalysed by phosphomethylpyrimidine synthase: Franean1_5609.
7) 4-Amino-2-methyl-5-(phosphooxymethyl)pyrimidine <=> 4-Amino-5-hydroxymethyl-2-methylpyrimidine diphosphate. ATP + 4-Amino-2-methyl-5-(phosphooxymethyl)pyrimidine <=> ADP + 4-Amino-5-hydroxymethyl-2-methylpyrimidine diphosphate (R04509, EC 2.7.4.7). Catalysed by hydroxymethylpyrimidine/phosphomethylpyrimidine kinase: Franean1_1127.
8) 4-Amino-5-hydroxymethyl-2-methylpyrimidine diphosphate + 2-(2-Carboxy-4-methylthiazol-5-yl)ethyl phosphate <=> Thiamin monophosphate. 4-Amino-5-hydroxymethyl-2-methylpyrimidine diphosphate + 2-(2-Carboxy-4-methylthiazol-5-yl)ethyl phosphate <=> Thiamin monophosphate + Diphosphate + CO2 (R10712, EC 2.5.1.3). Catalysed by thiamine-phosphate pyrophosphorylase: Franean1_1842.
9) Thiamin monophosphate <=> Thiamin diphosphate. ATP + Thiamin monophosphate <=> ADP + Thiamin diphosphate (R00617, EC 2.7.4.16). Catalysed by thiamine-monophosphate kinase: Franean1_0986.

## De novo pyrimidine biosynthesis, glutamine (+ PRPP) => UMP (module M00051, partly present)
1) L-Glutamine <=> Carbamoyl phosphate. Reaction R00575 (Franean1_1710, Franean1_6289, Franean1_1709), as in step 2 of module M00978.
2) Carbamoyl phosphate <=> N-Carbamoyl-L-aspartate. Carbamoyl phosphate + L-Aspartate <=> Orthophosphate + N-Carbamoyl-L-aspartate (R01397, EC 2.1.3.2). Catalysed by aspartate carbamoyltransferase catalytic subunit: Franean1_1706.
3) N-Carbamoyl-L-aspartate <=> (S)-Dihydroorotate. (S)-Dihydroorotate + H2O <=> N-Carbamoyl-L-aspartate (R01993, EC 3.5.2.3). Catalysed by dihydroorotase: Franean1_1707, Franean1_3134.
4) (S)-Dihydroorotate <=> Orotate. (S)-Dihydroorotate + Fumarate <=> Orotate + Succinate (R01867, EC 1.3.98.1). Catalysed by dihydroorotate dehydrogenase (fumarate): Franean1_5282.
5) Orotate + 5-Phospho-alpha-D-ribose 1-diphosphate <=> Orotidine 5'-phosphate. Orotidine 5'-phosphate + Diphosphate <=> Orotate + 5-Phospho-alpha-D-ribose 1-diphosphate (R01870, EC 2.4.2.10). Catalysed by orotate phosphoribosyltransferase: Franean1_6071.
6) Orotidine 5'-phosphate <=> UMP. Orotidine 5'-phosphate <=> UMP + CO2 (R00965, EC 4.1.1.23). Catalysed by orotidine-5'-phosphate decarboxylase: Franean1_1711.

## F420 biosynthesis, archaea (module M00378, partly present)
1) 5-Amino-6-(1-D-ribitylamino)uracil <=> 5-Amino-5-(4-hydroxybenzyl)-6-(D-ribitylimino)-5,6-dihydrouracil. 5-Amino-6-(1-D-ribitylamino)uracil + L-Tyrosine + S-Adenosyl-L-methionine <=> 5-Amino-5-(4-hydroxybenzyl)-6-(D-ribitylimino)-5,6-dihydrouracil + Iminoglycine + L-Methionine + 5'-Deoxyadenosine (R12161, EC 2.5.1.147). Catalysed by FO synthase: Franean1_5865.
2) 5-Amino-5-(4-hydroxybenzyl)-6-(D-ribitylimino)-5,6-dihydrouracil <=> 7,8-Didemethyl-8-hydroxy-5-deazariboflavin. 5-Amino-5-(4-hydroxybenzyl)-6-(D-ribitylimino)-5,6-dihydrouracil + S-Adenosyl-L-methionine <=> 7,8-Didemethyl-8-hydroxy-5-deazariboflavin + Ammonia + L-Methionine + 5'-Deoxyadenosine (R12162, EC 4.3.1.32). Catalysed by FO synthase: Franean1_5865.
3) New starting compound: (2S)-2-Phospholactate <=> (2S)-Lactyl-2-diphospho-5'-guanosine. (2S)-2-Phospholactate + GTP <=> (2S)-Lactyl-2-diphospho-5'-guanosine + Diphosphate (R09397, EC 2.7.7.68). Catalysed by 2-phospho-L-lactate/phosphoenolpyruvate guanylyltransferase: Franean1_1121.
4) (2S)-Lactyl-2-diphospho-5'-guanosine + 7,8-Didemethyl-8-hydroxy-5-deazariboflavin <=> Coenzyme F420-0. 7,8-Didemethyl-8-hydroxy-5-deazariboflavin + (2S)-Lactyl-2-diphospho-5'-guanosine <=> Coenzyme F420-0 + GMP (R09398, EC 2.7.8.28). Catalysed by LPPG:FO 2-phospho-L-lactate transferase: Franean1_5868.
5) Coenzyme F420-0 <=> Coenzyme F420-1. Coenzyme F420-0 + GTP + L-Glutamate <=> Coenzyme F420-1 + GDP + Orthophosphate (R09399, EC 6.3.2.31). Catalysed by dehydro coenzyme F420 reductase / coenzyme F420-0:L-glutamate ligase / coenzyme F420-1:gamma-L-glutamate ligase: Franean1_5869.
6) Coenzyme F420-1 <=> Coenzyme F420. Coenzyme F420-1 + GTP + L-Glutamate <=> Coenzyme F420 + GDP + Orthophosphate (R09400, EC 6.3.2.34). Catalysed by dehydro coenzyme F420 reductase / coenzyme F420-0:L-glutamate ligase / coenzyme F420-1:gamma-L-glutamate ligase: Franean1_5869.

## Pyrimidine deoxyribonucleotide biosynthesis, UDP => dTTP (module M00938, partly present)
1) UDP <=> dUDP. Reaction R02018 (Franean1_1235), as in step 7 of module M00053.
2) dUDP <=> dUTP. Reaction R02331 (Franean1_5270), as in step 8 of module M00053.
3) dUTP <=> dUMP. dUTP + H2O <=> dUMP + Diphosphate (R02100, EC 3.6.1.23). Catalysed by dUTP diphosphatase: Franean1_5196.
4) dUMP <=> dTMP. 5,10-Methylenetetrahydrofolate + dUMP + NADPH + H+ <=> Tetrahydrofolate + dTMP + NADP+ (R06613, EC 2.1.1.148). Catalysed by thymidylate synthase (FAD): Franean1_1195.
5) dTMP <=> dTDP. ATP + dTMP <=> ADP + dTDP (R02094, EC 2.7.4.9). Catalysed by dTMP kinase: Franean1_0308, Franean1_2826, Franean1_5493, Franean1_6504.
6) dTDP <=> dTTP. ATP + dTDP <=> ADP + dTTP (R02093, EC 2.7.4.6). Catalysed by nucleoside-diphosphate kinase: Franean1_5270.

## Methylcitrate cycle (module M00982, partly present)
1) Oxaloacetate + Propanoyl-CoA <=> 2-Methylcitrate. Reaction R00931. No gene is listed for this step.
2) 2-Methylcitrate <=> 2-Methyl-trans-aconitate. Reaction R11263. No gene is listed for this step.
3) 2-Methyl-trans-aconitate <=> (Z)-But-2-ene-1,2,3-tricarboxylate. Reaction R11264. No gene is listed for this step.
  Alternative to steps 2-3: 2-Methylcitrate <=> (Z)-But-2-ene-1,2,3-tricarboxylate. 2-Methylcitrate <=> (Z)-But-2-ene-1,2,3-tricarboxylate + H2O (R04424, EC 4.2.1.79). Catalysed by 2-methylcitrate dehydratase: Franean1_3495.
4) (Z)-But-2-ene-1,2,3-tricarboxylate <=> (2S,3R)-3-Hydroxybutane-1,2,3-tricarboxylate. (2S,3R)-3-Hydroxybutane-1,2,3-tricarboxylate <=> (Z)-But-2-ene-1,2,3-tricarboxylate + H2O (R04425, EC 4.2.1.99). Catalysed by aconitate hydratase A / 2-methylisocitrate dehydratase: Franean1_2167.
5) (2S,3R)-3-Hydroxybutane-1,2,3-tricarboxylate <=> Succinate. (2S,3R)-3-Hydroxybutane-1,2,3-tricarboxylate <=> Pyruvate + Succinate (R00409, EC 4.1.3.30). Catalysed by methylisocitrate lyase: Franean1_3496.
6) Succinate <=> Fumarate. Reaction R02164 (Franean1_1277, Franean1_1276, Franean1_1278), as in step 8 of module M00009.
7) Fumarate <=> (S)-Malate. Reaction R01082 (Franean1_0844), as in step 9 of module M00009.
8) (S)-Malate <=> Oxaloacetate. Reaction R00342 (Franean1_5970), as in step 10 of module M00009.

## Ubiquinone biosynthesis, prokaryotes, chorismate (+ polyprenyl-PP) => ubiquinol (module M00117, partly present)
1) Chorismate <=> 4-Hydroxybenzoate. Reaction R01302. No gene is listed for this step.
2) 4-Hydroxybenzoate + all-trans-Polyprenyl diphosphate <=> 4-Hydroxy-3-polyprenylbenzoate. all-trans-Polyprenyl diphosphate + 4-Hydroxybenzoate <=> 4-Hydroxy-3-polyprenylbenzoate + Diphosphate (R05000, EC 2.5.1.39). Catalysed by 4-hydroxybenzoate polyprenyltransferase: Franean1_6114.
3) 4-Hydroxy-3-polyprenylbenzoate <=> 2-Polyprenylphenol. 2-Polyprenylphenol + CO2 <=> 4-Hydroxy-3-polyprenylbenzoate (R04985, EC 4.1.1.98). Catalysed by 4-hydroxy-3-polyprenylbenzoate decarboxylase: Franean1_6115; flavin prenyltransferase: Franean1_6113.
4) 2-Polyprenylphenol <=> 2-Polyprenyl-6-hydroxyphenol. Reaction R08768. No gene is listed for this step.
5) 2-Polyprenyl-6-hydroxyphenol <=> 2-Polyprenyl-6-methoxyphenol. 2-Polyprenyl-6-hydroxyphenol + S-Adenosyl-L-methionine <=> 2-Polyprenyl-6-methoxyphenol + S-Adenosyl-L-homocysteine (R08769, EC 2.1.1.222). Catalysed by 2-polyprenyl-6-hydroxyphenyl methylase / 3-demethylubiquinone-9 3-methyltransferase: Franean1_4394.
6) 2-Polyprenyl-6-methoxyphenol <=> 2-Methoxy-6-all-trans-polyprenyl-1,4-benzoquinol. Reaction R12658. No gene is listed for this step.
7) 2-Methoxy-6-all-trans-polyprenyl-1,4-benzoquinol <=> 5-Methoxy-2-methyl-3-(all-trans-polyprenyl)benzene-1,4-diol. S-Adenosyl-L-methionine + 2-Methoxy-6-all-trans-polyprenyl-1,4-benzoquinol <=> S-Adenosyl-L-homocysteine + 5-Methoxy-2-methyl-3-(all-trans-polyprenyl)benzene-1,4-diol (R09737, EC 2.1.1.201). Catalysed by demethylmenaquinone methyltransferase / 2-methoxy-6-polyprenyl-1,4-benzoquinol methylase: Franean1_6097.
8) 5-Methoxy-2-methyl-3-(all-trans-polyprenyl)benzene-1,4-diol <=> 3-Demethylubiquinol. Reaction R12067. No gene is listed for this step.
9) 3-Demethylubiquinol <=> Ubiquinol. S-Adenosyl-L-methionine + 3-Demethylubiquinol <=> S-Adenosyl-L-homocysteine + Ubiquinol (R12657, EC 2.1.1.64). Catalysed by 2-polyprenyl-6-hydroxyphenyl methylase / 3-demethylubiquinone-9 3-methyltransferase: Franean1_4394.

## Trehalose biosynthesis, D-glucose-1P => trehalose (module M00565, partly present)
1) D-Glucose 1-phosphate <=> ADP-glucose. Reaction R00948 (Franean1_2092), as in step 3 of module M00854.
2) ADP-glucose <=> Amylose. Reaction R02421. No gene is listed for this step.
3) Amylose <=> Starch. Reaction R02110 (Franean1_1049, Franean1_2027), as in step 5 of module M00854.
4) Starch <=> Maltodextrin. Starch + n H2O <=> (n+1) Maltodextrin (R11261, EC 3.2.1.68). Catalysed by isoamylase: Franean1_1070, Franean1_5164.
5) Maltodextrin <=> 1-alpha-D-[(1->4)-alpha-D-Glucosyl](n-1)-alpha-D-glucopyranoside (R01824, EC 5.4.99.15). Catalysed by (1->4)-alpha-D-glucan 1-alpha-D-glucosylmutase: Franean1_5165.
6) 1-alpha-D-[(1->4)-alpha-D-Glucosyl](n-1)-alpha-D-glucopyranoside <=> alpha,alpha-Trehalose. 1-alpha-D-[(1->4)-alpha-D-Glucosyl](n-1)-alpha-D-glucopyranoside + H2O <=> alpha,alpha-Trehalose + Maltodextrin (R11256, EC 3.2.1.141). Catalysed by maltooligosyltrehalose trehalohydrolase: Franean1_5166.

## Pyrimidine degradation, uracil => beta-alanine, thymine => 3-aminoisobutanoate (module M00046, partly present)
1) Uracil <=> 5,6-Dihydrouracil. Reaction R00978 or R00977. No gene is listed for this step.
2) 5,6-Dihydrouracil <=> 3-Ureidopropionate. 5,6-Dihydrouracil + H2O <=> 3-Ureidopropionate (R02269, EC 3.5.2.2). Catalysed by dihydropyrimidinase: Franean1_5731.
3) 3-Ureidopropionate <=> beta-Alanine. 3-Ureidopropionate + H2O <=> beta-Alanine + CO2 + Ammonia (R00905, EC 3.5.1.6). Catalysed by beta-ureidopropionase: Franean1_5732.
4) New starting compound: Thymine <=> (R)-5,6-Dihydrothymine. Reaction R01415 or R11026. No gene is listed for this step.
5) (R)-5,6-Dihydrothymine <=> (R)-3-Ureidoisobutyrate. (R)-5,6-Dihydrothymine + H2O <=> (R)-3-Ureidoisobutyrate (R03055, EC 3.5.2.2). Catalysed by dihydropyrimidinase: Franean1_5731.
6) (R)-3-Ureidoisobutyrate <=> (R)-3-Amino-2-methylpropanoate. (R)-3-Ureidoisobutyrate + H2O <=> (R)-3-Amino-2-methylpropanoate + CO2 + Ammonia (R04666, EC 3.5.1.6). Catalysed by beta-ureidopropionase: Franean1_5732.

## Tyrosine degradation, tyrosine => homogentisate (module M00044, partly present)
1) L-Tyrosine <=> 3-(4-Hydroxyphenyl)pyruvate. L-Tyrosine + 2-Oxoglutarate <=> 3-(4-Hydroxyphenyl)pyruvate + L-Glutamate (R00734, EC 2.6.1.1, 2.6.1.9). Catalysed by aspartate aminotransferase: Franean1_6064; histidinol-phosphate aminotransferase: Franean1_1917.
2) 3-(4-Hydroxyphenyl)pyruvate <=> Homogentisate. 3-(4-Hydroxyphenyl)pyruvate + Oxygen <=> Homogentisate + CO2 (R02521, EC 1.13.11.27). Catalysed by 4-hydroxyphenylpyruvate dioxygenase: Franean1_3786.
3) Homogentisate <=> 4-Maleylacetoacetate. Homogentisate + Oxygen <=> 4-Maleylacetoacetate (R02519, EC 1.13.11.5). Catalysed by homogentisate 1,2-dioxygenase: Franean1_3787.
4) 4-Maleylacetoacetate <=> 4-Fumarylacetoacetate. Reaction R03181. No gene is listed for this step.
5) 4-Fumarylacetoacetate <=> Acetoacetate + Fumarate. Acetoacetate + Fumarate <=> 4-Fumarylacetoacetate + H2O (R01364, EC 3.7.1.2). Catalysed by fumarylacetoacetase: Franean1_3789.

## NAD biosynthesis, aspartate => quinolinate => NAD (module M00115, partly present)
1) L-Aspartate <=> Iminoaspartate. L-Aspartate + Oxygen <=> Iminoaspartate + Hydrogen peroxide (R00481, EC 1.4.3.16). Catalysed by L-aspartate oxidase: Franean1_0198.
2) Iminoaspartate <=> Quinolinate. Reaction R04292. No gene is listed for this step.
3) Quinolinate <=> Nicotinate D-ribonucleotide. Nicotinate D-ribonucleotide + Diphosphate + CO2 <=> Quinolinate + 5-Phospho-alpha-D-ribose 1-diphosphate (R03348, EC 2.4.2.19). Catalysed by nicotinate-nucleotide pyrophosphorylase (carboxylating): Franean1_0197.
4) Nicotinate D-ribonucleotide <=> Deamino-NAD+. ATP + Nicotinate D-ribonucleotide <=> Diphosphate + Deamino-NAD+ (R03005, EC 2.7.7.18). Catalysed by nicotinate-nucleotide adenylyltransferase: Franean1_5247.
5) Deamino-NAD+ <=> NAD+. ATP + Deamino-NAD+ + L-Glutamine + H2O <=> AMP + Diphosphate + NAD+ + L-Glutamate (R00257, EC 6.3.5.1). Catalysed by NAD+ synthase (glutamine-hydrolysing): Franean1_1765.

## Purine degradation, xanthine => urea (module M00546, partly present)
1) Xanthine <=> Urate. Reaction R02103 or R02107. No gene is listed for this step.
2) Urate <=> 5-Hydroxyisourate. Urate + Oxygen + H2O <=> 5-Hydroxyisourate + Hydrogen peroxide (R02106, EC 1.7.3.3). Catalysed by urate oxidase: Franean1_2243.
3) 5-Hydroxyisourate <=> 5-Hydroxy-2-oxo-4-ureido-2,5-dihydro-1H-imidazole-5-carboxylate. 5-Hydroxyisourate + H2O <=> 5-Hydroxy-2-oxo-4-ureido-2,5-dihydro-1H-imidazole-5-carboxylate (R06601, EC 3.5.2.17). Catalysed by 5-hydroxyisourate hydrolase: Franean1_5679.
4) 5-Hydroxy-2-oxo-4-ureido-2,5-dihydro-1H-imidazole-5-carboxylate <=> (S)-Allantoin. Reaction R06604. No gene is listed for this step.
5) (S)-Allantoin <=> Allantoate. (S)-Allantoin + H2O <=> Allantoate (R02425, EC 3.5.2.5). Catalysed by allantoinase: Franean1_5681.
6) Allantoate <=> Urea. Allantoate + H2O <=> (S)-Ureidoglycolate + Urea (R02422, EC 3.5.3.4). Catalysed by allantoicase: Franean1_5680.

## Molybdenum cofactor biosynthesis, GTP => molybdenum cofactor (module M00880, partly present)
1) GTP <=> (8S)-3',8-Cyclo-7,8-dihydroguanosine 5'-triphosphate. GTP + S-Adenosyl-L-methionine + Reduced acceptor <=> (8S)-3',8-Cyclo-7,8-dihydroguanosine 5'-triphosphate + 5'-Deoxyadenosine + L-Methionine + Acceptor (R09394, EC 4.1.99.22). Catalysed by GTP 3',8-cyclase: Franean1_1253, Franean1_3201.
2) (8S)-3',8-Cyclo-7,8-dihydroguanosine 5'-triphosphate <=> Precursor Z. (8S)-3',8-Cyclo-7,8-dihydroguanosine 5'-triphosphate + H2O <=> Precursor Z + Diphosphate (R11372, EC 4.6.1.17). Catalysed by cyclic pyranopterin monophosphate synthase: Franean1_0690.
3) Precursor Z <=> Molybdopterin. Precursor Z + 2 Thiocarboxy-[sulfur-carrier protein] <=> Molybdopterin + 2 Sulfur-carrier protein (R09395, EC 2.8.1.12). Catalysed by molybdopterin synthase catalytic subunit: Franean1_0941, Franean1_3199.
4) Molybdopterin <=> Adenylated molybdopterin. Reaction R09726. No gene is listed for this step.
5) Adenylated molybdopterin <=> Molybdoenzyme molybdenum cofactor. Adenylated molybdopterin + Molybdate <=> Molybdoenzyme molybdenum cofactor + AMP + H2O (R09735, EC 2.10.1.1). Catalysed by molybdopterin molybdotransferase: Franean1_0689.

## Lysine degradation, bacteria, L-lysine => succinate (module M00956, partly present)
1) L-Lysine <=> Cadaverine. Reaction R00462. No gene is listed for this step.
2) Cadaverine <=> 5-Aminopentanal. Cadaverine + 2-Oxoglutarate <=> 5-Aminopentanal + L-Glutamate (R12214, EC 2.6.1.82). Catalysed by putrescine aminotransferase: Franean1_5761.
3) 5-Aminopentanal <=> 5-Aminopentanoate. Reaction R12215. No gene is listed for this step.
4) 5-Aminopentanoate <=> 5-Oxopentanoate. 5-Aminopentanoate + 2-Oxoglutarate <=> 5-Oxopentanoate + L-Glutamate (R02274, EC 2.6.1.48). Catalysed by 4-aminobutyrate aminotransferase / (S)-3-amino-2-methylpropionate transaminase / 5-aminovalerate transaminase: Franean1_0897.
5) 5-Oxopentanoate <=> Glutarate. 5-Oxopentanoate + NAD+ + H2O <=> Glutarate + NADH + H+ (R02401, EC 1.2.1.20). Catalysed by succinate-semialdehyde dehydrogenase / glutarate-semialdehyde dehydrogenase: Franean1_3843.
6) Glutarate + 2-Oxoglutarate <=> (S)-2-Hydroxyglutarate + Succinate. Reaction R12216. No gene is listed for this step.
7) (S)-2-Hydroxyglutarate <=> 2-Oxoglutarate. (S)-2-Hydroxyglutarate + Quinone <=> 2-Oxoglutarate + Hydroquinone (R12217, EC 1.1.5.13). Catalysed by (S)-2-hydroxyglutarate dehydrogenase: Franean1_2220.

## Adenine ribonucleotide degradation, AMP => Urate (module M00958, partly present)
1) AMP <=> IMP. Reaction R00181. No gene is listed for this step.
2) IMP <=> Inosine. IMP + H2O <=> Inosine + Orthophosphate (R01126, EC 3.1.3.5). Catalysed by 5'/3'-nucleotidase: Franean1_0610.
3) From the substrate of step 1: AMP <=> Adenosine. AMP + H2O <=> Adenosine + Orthophosphate (R00183, EC 3.1.3.5). Catalysed by 5'/3'-nucleotidase: Franean1_0610.
4) Adenosine <=> Inosine. Adenosine + H2O <=> Inosine + Ammonia (R01560, EC 3.5.4.4). Catalysed by adenosine deaminase: Franean1_5933; purine-nucleoside/S-methyl-5'-thioadenosine phosphorylase / adenosine deaminase: Franean1_5093.
5) Inosine <=> Hypoxanthine. Inosine + Orthophosphate <=> Hypoxanthine + alpha-D-Ribose 1-phosphate (R01863, EC 2.4.2.1). Catalysed by purine-nucleoside phosphorylase: Franean1_5925; purine-nucleoside/S-methyl-5'-thioadenosine phosphorylase / adenosine deaminase: Franean1_5093.
6) Hypoxanthine <=> Xanthine. Reaction R01768 or R01769. No gene is listed for this step.
7) Xanthine <=> Urate. Reaction R02103 or R02107. No gene is listed for this step.

## Phenylalanine biosynthesis, chorismate => phenylpyruvate => phenylalanine (module M00024, partly present)
1) Chorismate <=> Prephenate (R01715, EC 5.4.99.5). Catalysed by chorismate mutase: Franean1_0903.
2) Prephenate <=> Phenylpyruvate. Prephenate <=> Phenylpyruvate + H2O + CO2 (R01373, EC 4.2.1.51). Catalysed by prephenate dehydratase: Franean1_1594, Franean1_1988.
3) Phenylpyruvate <=> L-Phenylalanine. L-Phenylalanine + 2-Oxoglutarate <=> Phenylpyruvate + L-Glutamate (R00694, EC 2.6.1.1, 2.6.1.9). Catalysed by aspartate aminotransferase: Franean1_6064; histidinol-phosphate aminotransferase: Franean1_1917.

## Methionine degradation (module M00035, partly present)
1) L-Methionine <=> S-Adenosyl-L-methionine. Orthophosphate + Diphosphate + S-Adenosyl-L-methionine <=> ATP + L-Methionine + H2O (R00177, EC 2.5.1.6). Catalysed by S-adenosylmethionine synthetase: Franean1_1716.
2) S-Adenosyl-L-methionine <=> S-Adenosyl-L-homocysteine. Reaction R04858. No gene is listed for this step.
3) S-Adenosyl-L-homocysteine <=> L-Homocysteine. S-Adenosyl-L-homocysteine + H2O <=> Adenosine + L-Homocysteine (R00192, EC 3.13.2.1). Catalysed by adenosylhomocysteinase: Franean1_0112, Franean1_2821.
4) L-Serine + L-Homocysteine <=> L-Cystathionine. L-Serine + L-Homocysteine <=> L-Cystathionine + H2O (R01290, EC 4.2.1.22). Catalysed by cystathionine beta-synthase: Franean1_6424.

## Glucuronate degradation, glucuronate => pyruvate + glyceraldehyde-3P (module M00061, partly present)
1) D-Glucuronate <=> D-Fructuronate (R01482, EC 5.3.1.12). Catalysed by glucuronate isomerase: Franean1_3197.
2) D-Fructuronate <=> D-Mannonate. D-Mannonate + NAD+ <=> D-Fructuronate + NADH + H+ (R02454, EC 1.1.1.57). Catalysed by fructuronate reductase: Franean1_3198.
3) D-Mannonate <=> 2-Dehydro-3-deoxy-D-gluconate. Reaction R05606. No gene is listed for this step.
4) 2-Dehydro-3-deoxy-D-gluconate <=> 2-Dehydro-3-deoxy-6-phospho-D-gluconate. Reaction R01541. No gene is listed for this step.
5) 2-Dehydro-3-deoxy-6-phospho-D-gluconate <=> Pyruvate + D-Glyceraldehyde 3-phosphate. Reaction R05605 (Franean1_7020, Franean1_7066), as in step 4 of module M00008.

## C1-unit interconversion, prokaryotes (module M00140, partly present)
1) Tetrahydrofolate <=> 5,10-Methylenetetrahydrofolate. 5,10-Methylenetetrahydrofolate + Glycine + H2O <=> Tetrahydrofolate + L-Serine (R00945, EC 2.1.2.1). Catalysed by glycine hydroxymethyltransferase: Franean1_1013, Franean1_2509.
2) 5,10-Methylenetetrahydrofolate <=> 5,10-Methenyltetrahydrofolate. 5,10-Methylenetetrahydrofolate + NADP+ <=> 5,10-Methenyltetrahydrofolate + NADPH (R01220, EC 1.5.1.5). Catalysed by methylenetetrahydrofolate dehydrogenase (NADP+) / methenyltetrahydrofolate cyclohydrolase: Franean1_4183.
3) 5,10-Methenyltetrahydrofolate <=> 10-Formyltetrahydrofolate. 5,10-Methenyltetrahydrofolate + H2O <=> 10-Formyltetrahydrofolate + H+ (R01655, EC 3.5.4.9). Catalysed by methylenetetrahydrofolate dehydrogenase (NADP+) / methenyltetrahydrofolate cyclohydrolase: Franean1_4183; methenyltetrahydrofolate cyclohydrolase: Franean1_4182.
4) 10-Formyltetrahydrofolate <=> Tetrahydrofolate. Reaction R00943. No gene is listed for this step.

## Isoleucine biosynthesis, pyruvate => 2-oxobutanoate (module M00535, partly present)
1) Pyruvate <=> (R)-2-Methylmalate. Reaction R07399. No gene is listed for this step.
2) (R)-2-Methylmalate <=> 2-Methylmaleate. (R)-2-Methylmalate <=> 2-Methylmaleate + H2O (R03896, EC 4.2.1.35). Catalysed by 3-isopropylmalate/(R)-2-methylmalate dehydratase large subunit: Franean1_1113; 3-isopropylmalate/(R)-2-methylmalate dehydratase small subunit: Franean1_1114.
3) 2-Methylmaleate <=> D-erythro-3-Methylmalate. 2-Methylmaleate + H2O <=> D-erythro-3-Methylmalate (R03898, EC 4.2.1.35). Catalysed by 3-isopropylmalate/(R)-2-methylmalate dehydratase large subunit: Franean1_1113; 3-isopropylmalate/(R)-2-methylmalate dehydratase small subunit: Franean1_1114.
4) D-erythro-3-Methylmalate <=> 2-Oxobutanoate. 2-Oxobutanoate + CO2 + NADH + H+ <=> D-erythro-3-Methylmalate + NAD+ (R00994, EC 1.1.1.85). Catalysed by 3-isopropylmalate dehydrogenase: Franean1_1098.

## Guanine ribonucleotide degradation, GMP => Urate (module M00959, partly present)
1) GMP <=> Guanosine. GMP + H2O <=> Guanosine + Orthophosphate (R01227, EC 3.1.3.5). Catalysed by 5'/3'-nucleotidase: Franean1_0610.
2) Guanosine <=> Guanine. Guanosine + Orthophosphate <=> Guanine + alpha-D-Ribose 1-phosphate (R02147, EC 2.4.2.1). Catalysed by purine-nucleoside phosphorylase: Franean1_5925; purine-nucleoside/S-methyl-5'-thioadenosine phosphorylase / adenosine deaminase: Franean1_5093.
3) Guanine <=> Xanthine. Guanine + H2O <=> Xanthine + Ammonia (R01676, EC 3.5.4.3). Catalysed by guanine deaminase: Franean1_1066.
4) Xanthine <=> Urate. Reaction R02103 or R02107. No gene is listed for this step.

## Thiamine salvage pathway, HMP/HET => TMP (module M00899, partly present)
1) 5-(2-Hydroxyethyl)-4-methylthiazole <=> 4-Methyl-5-(2-phosphooxyethyl)thiazole. Reaction R04448. No gene is listed for this step.
2) New starting compound: 4-Amino-5-hydroxymethyl-2-methylpyrimidine <=> 4-Amino-2-methyl-5-(phosphooxymethyl)pyrimidine. ATP + 4-Amino-5-hydroxymethyl-2-methylpyrimidine <=> ADP + 4-Amino-2-methyl-5-(phosphooxymethyl)pyrimidine (R03471, EC 2.7.1.49). Catalysed by hydroxymethylpyrimidine/phosphomethylpyrimidine kinase: Franean1_1127.
3) 4-Amino-2-methyl-5-(phosphooxymethyl)pyrimidine <=> 4-Amino-5-hydroxymethyl-2-methylpyrimidine diphosphate. Reaction R04509 (Franean1_1127), as in step 7 of module M00127.
4) 4-Amino-5-hydroxymethyl-2-methylpyrimidine diphosphate + 4-Methyl-5-(2-phosphooxyethyl)thiazole <=> Thiamin monophosphate. 4-Amino-5-hydroxymethyl-2-methylpyrimidine diphosphate + 4-Methyl-5-(2-phosphooxyethyl)thiazole <=> Diphosphate + Thiamin monophosphate (R03223, EC 2.5.1.3). Catalysed by thiamine-phosphate pyrophosphorylase: Franean1_1842.

## Serine biosynthesis, glycerate-3P => serine (module M00020, partly present)
1) 3-Phospho-D-glycerate <=> 3-Phosphonooxypyruvate. 3-Phospho-D-glycerate + NAD+ <=> 3-Phosphonooxypyruvate + NADH + H+ (R01513, EC 1.1.1.95). Catalysed by D-3-phosphoglycerate dehydrogenase / 2-oxoglutarate reductase: Franean1_1093.
2) 3-Phosphonooxypyruvate <=> O-Phospho-L-serine. O-Phospho-L-serine + 2-Oxoglutarate <=> 3-Phosphonooxypyruvate + L-Glutamate (R04173, EC 2.6.1.52). Catalysed by phosphoserine aminotransferase: Franean1_7228.
3) O-Phospho-L-serine <=> L-Serine. Reaction R00582. No gene is listed for this step.

## Polyamine biosynthesis, arginine => agmatine => putrescine => spermidine (module M00133, partly present)
1) L-Arginine <=> Agmatine. Reaction R00566. No gene is listed for this step.
2) Agmatine <=> Putrescine. Agmatine + H2O <=> Putrescine + Urea (R01157, EC 3.5.3.11). Catalysed by agmatinase: Franean1_5671.
3) New starting compound: S-Adenosyl-L-methionine <=> S-Adenosylmethioninamine. Reaction R00178. No gene is listed for this step.
4) S-Adenosylmethioninamine + Putrescine <=> Spermidine. S-Adenosylmethioninamine + Putrescine <=> 5'-Methylthioadenosine + Spermidine (R01920, EC 2.5.1.16). Catalysed by spermidine synthase: Franean1_4694.

## Acylglycerol degradation (module M00098, partly present)
1) Triacylglycerol <=> 1,2-Diacyl-sn-glycerol. Triacylglycerol + H2O <=> 1,2-Diacyl-sn-glycerol + Fatty acid (R02250, EC 3.1.1.3). Catalysed by triacylglycerol lipase: Franean1_6471.
2) 1,2-Diacyl-sn-glycerol <=> 1-Acylglycerol. 1,2-Diacyl-sn-glycerol + H2O <=> 1-Acylglycerol + Fatty acid (R02687, EC 3.1.1.3). Catalysed by triacylglycerol lipase: Franean1_6471.
3) 1-Acylglycerol <=> Glycerol. Reaction R01351. No gene is listed for this step.

## Glycogen degradation, glycogen => glucose-6P (module M00855, partly present)
1) Starch <=> D-Glucose 1-phosphate. Starch + Orthophosphate <=> Amylose + D-Glucose 1-phosphate (R02111, EC 2.4.1.1). Catalysed by glycogen phosphorylase: Franean1_1069; 4-alpha-glucanotransferase: Franean1_5309.
2) D-Glucose 1-phosphate <=> D-Glucose 6-phosphate (R08639, EC 5.4.2.2). Catalysed by phosphoglucomutase: Franean1_5250.

## Further reactions
  Acetoacetyl-[acp] <=> (3R)-3-Hydroxybutanoyl-[acyl-carrier protein]. (3R)-3-Hydroxybutanoyl-[acyl-carrier protein] + NADP+ <=> Acetoacetyl-[acp] + NADPH + H+ (R04533, EC 1.1.1.100). Catalysed by 3-oxoacyl-[acyl-carrier protein] reductase: Franean1_2395, Franean1_2699, Franean1_2898, Franean1_2938, Franean1_3110, Franean1_3383, Franean1_3927, Franean1_4114, Franean1_6397.
  Butyryl-[acp] + Malonyl-[acyl-carrier protein] <=> 3-Oxohexanoyl-[acp]. Butyryl-[acp] + Malonyl-[acyl-carrier protein] <=> 3-Oxohexanoyl-[acp] + CO2 + Acyl-carrier protein (R04952, EC 2.3.1.179). Catalysed by 3-oxoacyl-[acyl-carrier-protein] synthase II: Franean1_1262, Franean1_5372.
  3-Oxohexanoyl-[acp] <=> (3R)-3-Hydroxyhexanoyl-[acyl-carrier protein]. (3R)-3-Hydroxyhexanoyl-[acyl-carrier protein] + NADP+ <=> 3-Oxohexanoyl-[acp] + NADPH + H+ (R04953, EC 1.1.1.100). Catalysed by 3-oxoacyl-[acyl-carrier protein] reductase: Franean1_2395, Franean1_2699, Franean1_2898, Franean1_2938, Franean1_3110, Franean1_3383, Franean1_3927, Franean1_4114, Franean1_6397.
  Hexanoyl-[acp] + Malonyl-[acyl-carrier protein] <=> 3-Oxooctanoyl-[acp]. Hexanoyl-[acp] + Malonyl-[acyl-carrier protein] <=> 3-Oxooctanoyl-[acp] + CO2 + Acyl-carrier protein (R04957, EC 2.3.1.179). Catalysed by 3-oxoacyl-[acyl-carrier-protein] synthase II: Franean1_1262, Franean1_5372.
  3-Oxooctanoyl-[acp] <=> (3R)-3-Hydroxyoctanoyl-[acyl-carrier protein]. (3R)-3-Hydroxyoctanoyl-[acyl-carrier protein] + NADP+ <=> 3-Oxooctanoyl-[acp] + NADPH + H+ (R04536, EC 1.1.1.100). Catalysed by 3-oxoacyl-[acyl-carrier protein] reductase: Franean1_2395, Franean1_2699, Franean1_2898, Franean1_2938, Franean1_3110, Franean1_3383, Franean1_3927, Franean1_4114, Franean1_6397.
  Octanoyl-[acp] + Malonyl-[acyl-carrier protein] <=> 3-Oxodecanoyl-[acp]. Octanoyl-[acp] + Malonyl-[acyl-carrier protein] <=> 3-Oxodecanoyl-[acp] + CO2 + Acyl-carrier protein (R04960, EC 2.3.1.179). Catalysed by 3-oxoacyl-[acyl-carrier-protein] synthase II: Franean1_1262, Franean1_5372.
  3-Oxodecanoyl-[acp] <=> (3R)-3-Hydroxydecanoyl-[acyl-carrier protein]. (3R)-3-Hydroxydecanoyl-[acyl-carrier protein] + NADP+ <=> 3-Oxodecanoyl-[acp] + NADPH (R04534, EC 1.1.1.100). Catalysed by 3-oxoacyl-[acyl-carrier protein] reductase: Franean1_2395, Franean1_2699, Franean1_2898, Franean1_2938, Franean1_3110, Franean1_3383, Franean1_3927, Franean1_4114, Franean1_6397.
  Decanoyl-[acp] + Malonyl-[acyl-carrier protein] <=> 3-Oxododecanoyl-[acp]. Decanoyl-[acp] + Malonyl-[acyl-carrier protein] <=> 3-Oxododecanoyl-[acp] + CO2 + Acyl-carrier protein (R04963, EC 2.3.1.179). Catalysed by 3-oxoacyl-[acyl-carrier-protein] synthase II: Franean1_1262, Franean1_5372.
  3-Oxododecanoyl-[acp] <=> (3R)-3-Hydroxydodecanoyl-[acyl-carrier protein]. (3R)-3-Hydroxydodecanoyl-[acyl-carrier protein] + NADP+ <=> 3-Oxododecanoyl-[acp] + NADPH + H+ (R04964, EC 1.1.1.100). Catalysed by 3-oxoacyl-[acyl-carrier protein] reductase: Franean1_2395, Franean1_2699, Franean1_2898, Franean1_2938, Franean1_3110, Franean1_3383, Franean1_3927, Franean1_4114, Franean1_6397.
  Dodecanoyl-[acyl-carrier protein] + Malonyl-[acyl-carrier protein] <=> 3-Oxotetradecanoyl-[acp]. Dodecanoyl-[acyl-carrier protein] + Malonyl-[acyl-carrier protein] <=> 3-Oxotetradecanoyl-[acp] + CO2 + Acyl-carrier protein (R04726, EC 2.3.1.179). Catalysed by 3-oxoacyl-[acyl-carrier-protein] synthase II: Franean1_1262, Franean1_5372.
